Heparan sulfate degradation in an organism or community that the file does not name
Subsystem of Co-Culture Model (esig626/Metabolic_Networks), a genome-scale metabolic model of an organism or community that the file does not name. It holds 5 reactions.
The model file names no subsystems; reactions are grouped by the subsystem or pathway that their identifiers have in BiGG, VMH, KEGG or MetaCyc, so a group may be only a fragment of its pathway.

- H2O + Heparan sulfate, degradation product 15 <-> H+ + Heparan sulfate, degradation product 16 + Sulfate in the lysosome. Iduronate-2-sulfatase, lysosomal, no gene assigned.
- H2O + Heparan sulfate, degradation product 21 <-> H+ + Heparan sulfate, degradation product 22 + Sulfate in the lysosome. Iduronate-2-sulfatase, lysosomal, no gene assigned.
- H2O + Heparan sulfate, degradation product 10 <-> H+ + Heparan sulfate, degradation product 11 + Sulfate in the lysosome. N-acetylglucosamine-3-sulfatase, lysosomal, no gene assigned.
- H2O + Heparan sulfate, degradation product 17 <-> H+ + Heparan sulfate, degradation product 18 + Sulfate in the lysosome. N-acetylglucosamine-3-sulfatase, lysosomal, no gene assigned.
- H2O + Heparan sulfate, degradation product 23 <-> H+ + Heparan sulfate, degradation product 24 + Sulfate in the lysosome. N-acetylglucosamine-3-sulfatase, lysosomal, no gene assigned.